One subsystem of blankName (saracardoso/Metabolic_Models), a genome-scale metabolic model of Homo sapiens: 21 reactions and 78 genes.

reaction | equation | compartment | EC | gene rule | PMID
MAR00787 | glucosylceramide pool + H2O → ceramide pool + glucose | lysosome | 3.2.1.45 | GBA1 or SAPCD1 | -
MAR00794 | dehydroepiandrosterone sulfate + H2O → dehydroepiandrosterone + H+ + sulfate | cytosol | 3.1.6.2 | STS | - Closed in the default model.
MAR00797 | H2O + SM pool → ceramide pool + H+ + phosphocholine | lysosome | 3.1.4.12 | SMPD3 or SMPD2 or SMPD4 or SMPD1 or ENPP7 | - Closed in the default model.
MAR00808 | globoside + H2O → globotriaosylceramide + N-acetylgalactosamine | lysosome | 3.2.1.52 | HEXB or HEXD or HEXA | - Closed in the default model.
MAR00804 | globotriaosylceramide + H2O → galactose + LacCer pool | lysosome | 3.2.1.52 | HEXB or HEXD or HEXA | - Closed in the default model.
MAR00832 | GM1 + H2O → galactose + GM2 | lysosome | 3.2.1.23 | LCT and GLB1L and GLB1 and TMPPE | - Closed in the default model.
MAR00835 | GM2 + GM2A → GM2A-GM2 | lysosome | - | GM2A | - Closed in the default model.
MAR00836 | GM2A-GM2 + H2O → GM2A + GM3 + N-acetylgalactosamine | lysosome | 3.2.1.52 | HEXB or HEXD or HEXA | - Closed in the default model.
MAR00826 | GM3 + H2O → LacCer pool + N-acetylneuraminate | lysosome | 3.2.1.18 | NEU2 or NEU3 or NEU4 or NEU1 | -
MAR00914 | H2O + psychosine → galactose + sphingosine | lysosome | 3.2.1.46 | GALC | 8281145 Closed in the default model.
MAR00919 | ceramide pool + UDP-galactose → D-galactosyl-N-acylsphingosine + H+ + UDP | cytosol | 2.4.1.45 | UGT8 | 9125199, 423891, 423891, 423891, 9125199, 9125199 Closed in the default model.
MAR00924 | D-galactosyl-N-acylsphingosine + UDP-galactose → digalactosylceramide + H+ + UDP | cytosol | 2.4.1.- | GLT8D1 or B4GALT7 or PIGV or PIGB or POMGNT1 or B4GALT1 or UGGT2 or GALNTL5 or GALNT7 or B4GALT2 or A4GNT or B4GALT6 or PIGZ or GLT8D2 or B4GALT4 or GCNT7 or STT3A or UGGT1 or B4GALNT3 or PIGM or OGT or GBGT1 or B3GNT7 or B4GALT5 or B4GALT3 or B3GALT2 or B3GALNT2 or POGLUT1 or STT3B or B4GALNT2 or MGAT5B or B3GNT2 or B3GALT1 or FUT9 or POFUT3 or QTGAL or B3GNT4 or B3GNT5 or B3GNT8 or B3GNT3 or FUT7 or B4GALNT4 or B3GALT5 or B3GLCT or ALG1L1P or FUT4 or POFUT4 or B3GNT6 or GLT6D1 or MGAT4D or B3GNT9 or ALG1L2 | 7930586, 7930586, 7930586 Closed in the default model.
MAR00920 | ceramide pool + UDP-galactose → D-galactosyl-N-acylsphingosine + H+ + UDP | Golgi apparatus | 2.4.1.45 | UGT8 | 9125199, 423891, 423891, 423891, 9125199, 9125199 Closed in the default model.
MAR00925 | D-galactosyl-N-acylsphingosine + UDP-galactose → digalactosylceramide + H+ + UDP | Golgi apparatus | 2.4.1.- | GLT8D1 or B4GALT7 or PIGV or PIGB or POMGNT1 or B4GALT1 or UGGT2 or GALNTL5 or GALNT7 or B4GALT2 or A4GNT or B4GALT6 or PIGZ or GLT8D2 or B4GALT4 or GCNT7 or STT3A or UGGT1 or B4GALNT3 or PIGM or OGT or GBGT1 or B3GNT7 or B4GALT5 or B4GALT3 or B3GALT2 or B3GALNT2 or POGLUT1 or STT3B or B4GALNT2 or MGAT5B or B3GNT2 or B3GALT1 or FUT9 or POFUT3 or QTGAL or B3GNT4 or B3GNT5 or B3GNT8 or B3GNT3 or FUT7 or B4GALNT4 or B3GALT5 or B3GLCT or ALG1L1P or FUT4 or POFUT4 or B3GNT6 or GLT6D1 or MGAT4D or B3GNT9 or ALG1L2 | 7930586, 7930586, 7930586 Closed in the default model.
MAR00921 | ceramide pool + UDP-galactose → D-galactosyl-N-acylsphingosine + H+ + UDP | endoplasmic reticulum | 2.4.1.45 | UGT8 | 9125199, 423891, 423891, 423891, 9125199, 9125199 Closed in the default model.
MAR00926 | glucosylceramide pool + UDP-galactose → H+ + LacCer pool + UDP | cytosol | 2.4.1.- | GLT8D1 or B4GALT7 or PIGV or PIGB or POMGNT1 or B4GALT1 or UGGT2 or GALNTL5 or GALNT7 or B4GALT2 or A4GNT or B4GALT6 or PIGZ or GLT8D2 or B4GALT4 or GCNT7 or STT3A or UGGT1 or B4GALNT3 or PIGM or OGT or GBGT1 or B3GNT7 or B4GALT5 or B4GALT3 or B3GALT2 or B3GALNT2 or POGLUT1 or STT3B or B4GALNT2 or MGAT5B or B3GNT2 or B3GALT1 or FUT9 or POFUT3 or QTGAL or B3GNT4 or B3GNT5 or B3GNT8 or B3GNT3 or FUT7 or B4GALNT4 or B3GALT5 or B3GLCT or ALG1L1P or FUT4 or POFUT4 or B3GNT6 or GLT6D1 or MGAT4D or B3GNT9 or ALG1L2 | 11172001, 11172001, 11172001 Closed in the default model.
N-Acylsphingosine Galactosyltransferase | UDP-galactose + ceramide pool → H+ + UDP + D-galactosyl-N-acylsphingosine | extracellular | 2.4.1.47 | - | 423891, 9125199 Closed in the default model.
N-Acylsphingosine Galactosyltransferase | UDP-galactose + ceramide pool → H+ + UDP + D-galactosyl-N-acylsphingosine | nucleus | 2.4.1.47 | - | 423891, 9125199 Closed in the default model.
MAR00790 | H2O + sulfatide → D-galactosyl-N-acylsphingosine + H+ + sulfate | lysosome | 3.1.6.8 | ARSD or ARSA or ARSL | - Closed in the default model.
MAR00792 | D-galactosyl-N-acylsphingosine + PAPS → H+ + PAP + sulfatide | lysosome | 2.8.2.11 | GAL3ST1 | - Closed in the default model.
MAR00793 | D-galactosyl-N-acylsphingosine + H2O → ceramide pool + glucose | lysosome | 3.2.1.46 | GALC | - Closed in the default model.

Subsystem: Glycosphingolipid metabolism